AGORA2 Blautia torques ERR1204060: Glycerophospholipid metabolism (part 2 of 2)
Organism: Blautia torques ERR1204060
155 reactions and 14 genes.

reaction | equation | compartment | EC | gene rule | PMID
PSSAAI17: anteisoheptadecanoyl-CDPdiacylglycerol-serine O-phosphatidyltransferase | CDP-1,2-dianteisoheptadecanoylglycerol (14-methyl-hexadecanoyl, anteiso-C17) + L-serine → CMP + H+ + Phosphatidylserine (14-methyl-hexadecanoyl, anteiso-C17) | cytosol | 2.7.8.8 | - | -
PSDAI17: anteisoheptadecanoyl-phosphatidylserine decarboxylase | H+ + Phosphatidylserine (14-methyl-hexadecanoyl, anteiso-C17) → CO2 + Phosphatidylethanolamine (14-methyl-hexadecanoyl, anteiso-C17) | cytosol | 4.1.1.65 | - | -
G3PATI14: isotetradecanoyl-glycerol-3-phosphate O-acyltransferase | Glycerol 3-phosphate + H+ + fa1coa,Iso-C14:0 CoA Isotetradecanoyl-CoA → 1-isotetradecanoyl-sn-glycerol 3-phosphate (12-methyl-tridecanoyl, iso-C14) + CoA | cytosol | 2.3.1.15 | ERR1204060.contigs.RAST.CDS.487 and ERR1204060.contigs.RAST.CDS.467 | -
ACOAAGPATI14: isotetradecanoyl-1-acylglycerol-3-phosphate O-acyltransferase | 1-isotetradecanoyl-sn-glycerol 3-phosphate (12-methyl-tridecanoyl, iso-C14) + fa1coa,Iso-C14:0 CoA Isotetradecanoyl-CoA → CoA + H+ + 1,2-diisotetradecanoyl-sn-glycerol 3-phosphate (12-methyl-tridecanoyl, iso-C14) | cytosol | 2.3.1.51 | ERR1204060.contigs.RAST.CDS.2036 or ERR1204060.contigs.RAST.CDS.1616 | -
DASYNI14: isotetradecanoyl-phosphatidate cytidylyltransferase | CTP + H+ + 1,2-diisotetradecanoyl-sn-glycerol 3-phosphate (12-methyl-tridecanoyl, iso-C14) → CDP-1,2-diisotetradecanoylglycerol (12-methyl-tridecanoyl, iso-C14) + Diphosphate | cytosol | 2.7.7.41 | ERR1204060.contigs.RAST.CDS.1999 | -
PGSAI14: isotetradecanoyl-CDPdiacylglycerolsn-glycerol-3-phosphate 3-phosphatidyltransferase | CDP-1,2-diisotetradecanoylglycerol (12-methyl-tridecanoyl, iso-C14) + Glycerol 3-phosphate → CMP + H+ + Phosphatidylglycerophosphate (12-methyltridecanoyl, iso-C14) | cytosol | 2.7.8.5 | ERR1204060.contigs.RAST.CDS.447 | -
PGPPI14: isotetradecanoyl-Phosphatidylglycerophosphate phosphohydrolase | H2O + Phosphatidylglycerophosphate (12-methyltridecanoyl, iso-C14) → Phosphatidylglycerol (12-methyltridecanoyl, iso-C14) + phosphate | cytosol | 3.1.3.27 | ERR1204060.contigs.RAST.CDS.1955 | -
G3PATI15: isopentadecanoyl-glycerol-3-phosphate O-acyltransferase | Glycerol 3-phosphate + H+ + fa3coa,Iso-C15:0 CoA Isopentadecanoyl-CoA → 1-isopentadecanoyl-sn-glycerol 3-phosphate (13-methyl-tetradecanoyl, iso-C15) + CoA | cytosol | 2.3.1.15 | ERR1204060.contigs.RAST.CDS.487 and ERR1204060.contigs.RAST.CDS.467 | -
ACOAAGPATI15: isopentadecanoyl-1-acylglycerol-3-phosphate O-acyltransferase | 1-isopentadecanoyl-sn-glycerol 3-phosphate (13-methyl-tetradecanoyl, iso-C15) + fa3coa,Iso-C15:0 CoA Isopentadecanoyl-CoA → CoA + H+ + 1,2-diisopentadecanoyl-sn-glycerol 3-phosphate (13-methyl-tetradecanoyl, iso-C15) | cytosol | 2.3.1.51 | ERR1204060.contigs.RAST.CDS.2036 or ERR1204060.contigs.RAST.CDS.1616 | -
DASYNI15: isopentadecanoyl-phosphatidate cytidylyltransferase | CTP + H+ + 1,2-diisopentadecanoyl-sn-glycerol 3-phosphate (13-methyl-tetradecanoyl, iso-C15) → CDP-1,2-diisopentadecanoylglycerol (13-methyl-tetradecanoyl, iso-C15) + Diphosphate | cytosol | 2.7.7.41 | ERR1204060.contigs.RAST.CDS.1999 | -
PGSAI15: isopentadecanoyl-CDPdiacylglycerolsn-glycerol-3-phosphate 3-phosphatidyltransferase | CDP-1,2-diisopentadecanoylglycerol (13-methyl-tetradecanoyl, iso-C15) + Glycerol 3-phosphate → CMP + H+ + Phosphatidylglycerophosphate (13-methyltetradecanoyl, iso-C15) | cytosol | 2.7.8.5 | ERR1204060.contigs.RAST.CDS.447 | -
PGPPI15: isopentadecanoyl-Phosphatidylglycerophosphate phosphohydrolase | H2O + Phosphatidylglycerophosphate (13-methyltetradecanoyl, iso-C15) → Phosphatidylglycerol (13-methyltetradecanoyl, iso-C15) + phosphate | cytosol | 3.1.3.27 | ERR1204060.contigs.RAST.CDS.1955 | -
G3PATI16: isohexadecanoyl-glycerol-3-phosphate O-acyltransferase | Glycerol 3-phosphate + H+ + fa6coa,Iso-C16:0 CoA Isohexadecanoyl-CoA → 1-isohexadecanoyl-sn-glycerol 3-phosphate (14-methyl-pentadecanoyl, iso-C16) + CoA | cytosol | 2.3.1.15 | ERR1204060.contigs.RAST.CDS.487 and ERR1204060.contigs.RAST.CDS.467 | -
ACOAAGPATI16: isohexadecanoyl-1-acylglycerol-3-phosphate O-acyltransferase | 1-isohexadecanoyl-sn-glycerol 3-phosphate (14-methyl-pentadecanoyl, iso-C16) + fa6coa,Iso-C16:0 CoA Isohexadecanoyl-CoA → CoA + H+ + 1,2-diisohexadecanoyl-sn-glycerol 3-phosphate (14-methyl-pentadecanoyl, iso-C16) | cytosol | 2.3.1.51 | ERR1204060.contigs.RAST.CDS.2036 or ERR1204060.contigs.RAST.CDS.1616 | -
DASYNI16: isohexadecanoyl-phosphatidate cytidylyltransferase | CTP + H+ + 1,2-diisohexadecanoyl-sn-glycerol 3-phosphate (14-methyl-pentadecanoyl, iso-C16) → CDP-1,2-diisohexadecanoylglycerol (14-methyl-pentadecanoyl, iso-C16) + Diphosphate | cytosol | 2.7.7.41 | ERR1204060.contigs.RAST.CDS.1999 | -
PGSAI16: isohexadecanoyl-CDPdiacylglycerolsn-glycerol-3-phosphate 3-phosphatidyltransferase | CDP-1,2-diisohexadecanoylglycerol (14-methyl-pentadecanoyl, iso-C16) + Glycerol 3-phosphate → CMP + H+ + Phosphatidylglycerophosphate (14-methylpentadecanoyl, iso-C16) | cytosol | 2.7.8.5 | ERR1204060.contigs.RAST.CDS.447 | -
PGPPI16: isohexadecanoyl-Phosphatidylglycerophosphate phosphohydrolase | H2O + Phosphatidylglycerophosphate (14-methylpentadecanoyl, iso-C16) → Phosphatidylglycerol (14-methylpentadecanoyl, iso-C16) + phosphate | cytosol | 3.1.3.27 | ERR1204060.contigs.RAST.CDS.1955 | -
G3PATI17: isoheptadecanoyl-glycerol-3-phosphate O-acyltransferase | Glycerol 3-phosphate + fa11coa, Iso-C17:0 CoA Isoheptadecanoyl-CoA → 1-isoheptadecanoyl-sn-glycerol 3-phosphate (15-methyl-hexadecanoyl, iso-C17) + CoA | cytosol | 2.3.1.15 | ERR1204060.contigs.RAST.CDS.467 and ERR1204060.contigs.RAST.CDS.487 | -
ACOAAGPATI17: isoheptadecanoyl-1-acylglycerol-3-phosphate O-acyltransferase | 1-isoheptadecanoyl-sn-glycerol 3-phosphate (15-methyl-hexadecanoyl, iso-C17) + fa11coa, Iso-C17:0 CoA Isoheptadecanoyl-CoA → CoA + 1,2-diisoheptadecanoyl-sn-glycerol 3-phosphate (15-methyl-hexadecanoyl, iso-C17) | cytosol | 2.3.1.51 | ERR1204060.contigs.RAST.CDS.1616 or ERR1204060.contigs.RAST.CDS.2036 | -
DASYNI17: isoheptadecanoyl-phosphatidate cytidylyltransferase | CTP + H+ + 1,2-diisoheptadecanoyl-sn-glycerol 3-phosphate (15-methyl-hexadecanoyl, iso-C17) → CDP-1,2-diisoheptadecanoylglycerol (15-methyl-hexadecanoyl, iso-C17) + Diphosphate | cytosol | 2.7.7.41 | ERR1204060.contigs.RAST.CDS.1999 | -
PGSAI17: isoheptadecanoyl-CDPdiacylglycerolsn-glycerol-3-phosphate 3-phosphatidyltransferase | CDP-1,2-diisoheptadecanoylglycerol (15-methyl-hexadecanoyl, iso-C17) + Glycerol 3-phosphate → CMP + H+ + Phosphatidylglycerophosphate (15-methyl-hexadecanoyl, iso-C17) | cytosol | 2.7.8.5 | ERR1204060.contigs.RAST.CDS.447 | -
PGPPI17: isoheptadecanoyl-Phosphatidylglycerophosphate phosphohydrolase | H2O + Phosphatidylglycerophosphate (15-methyl-hexadecanoyl, iso-C17) → Phosphatidylglycerol (15-methyl-hexadecanoyl, iso-C17) + phosphate | cytosol | 3.1.3.27 | ERR1204060.contigs.RAST.CDS.1955 | -
PSSAI17: isoheptadecanoyl-CDPdiacylglycerol-serine O-phosphatidyltransferase | CDP-1,2-diisoheptadecanoylglycerol (15-methyl-hexadecanoyl, iso-C17) + L-serine → CMP + H+ + Phosphatidylserine (15-methyl-hexadecanoyl, iso-C17) | cytosol | 2.7.8.8 | - | -
PSDI17: isoheptadecanoyl-phosphatidylserine decarboxylase | H+ + Phosphatidylserine (15-methyl-hexadecanoyl, iso-C17) → CO2 + Phosphatidylethanolamine (15-methyl-hexadecanoyl, iso-C17) | cytosol | 4.1.1.65 | - | -
G3PCT: glycerol-3-phosphate cytidylyltransferase | CTP + Glycerol 3-phosphate + H+ → CDPglycerol + Diphosphate | cytosol | 2.7.7.39 | - | -
G3PD1: Glycerol-3-Phosphate Dehydrogenase (NAD) | Glycerol 3-phosphate + NAD+ ⇌ Dihydroxyacetone phosphate + H+ + NADH | cytosol | 1.1.1.94 | ERR1204060.contigs.RAST.CDS.466 | -
ALKP: Alkaline Phosphatase | Dihydroxyacetone phosphate + H2O → glycerone + phosphate | cytosol | 3.1.3.1 | ERR1204060.contigs.RAST.CDS.897 | -
G3PD2: glycerol-3-phosphate dehydrogenase (NADP) | Glycerol 3-phosphate + NADP+ → Dihydroxyacetone phosphate + H+ + NADPH | cytosol | 1.1.1.94 | ERR1204060.contigs.RAST.CDS.466 | -
DAGK120: diacylglycerol kinase (n-C12:0) | 1,2-Diacyl-sn-glycerol (didodecanoyl, n-C12:0) + ATP → ADP + H+ + 1,2-didodecanoyl-sn-glycerol 3-phosphate | cytosol | 2.7.1.107 | ERR1204060.contigs.RAST.CDS.1390 | -
DAGK140: diacylglycerol kinase (n-C14:0) | 1,2-Diacyl-sn-glycerol (ditetradecanoyl, n-C14:0) + ATP → ADP + H+ + 1,2-ditetradecanoyl-sn-glycerol 3-phosphate | cytosol | 2.7.1.107 | ERR1204060.contigs.RAST.CDS.1390 | -
DAGK141: diacylglycerol kinase (n-C14:1) | 1,2-Diacyl-sn-glycerol (ditetradec-7-enoyl, n-C14:1) + ATP → ADP + H+ + 1,2-ditetradec-7-enoyl-sn-glycerol 3-phosphate | cytosol | 2.7.1.107 | ERR1204060.contigs.RAST.CDS.1390 | -
DAGK160: diacylglycerol kinase (n-C16:0) | 1,2-Diacyl-sn-glycerol (dihexadecanoyl, n-C16:0) + ATP → ADP + H+ + 1,2-dihexadecanoyl-sn-glycerol 3-phosphate | cytosol | 2.7.1.107 | ERR1204060.contigs.RAST.CDS.1390 | -
DAGK161: diacylglycerol kinase (n-C16:1) | 1,2-Diacyl-sn-glycerol (dihexadec-9-enoyl, n-C16:1) + ATP → ADP + H+ + 1,2-dihexadec-9-enoyl-sn-glycerol 3-phosphate | cytosol | 2.7.1.107 | ERR1204060.contigs.RAST.CDS.1390 | -
DAGK180: diacylglycerol kinase (n-C18:0) | 1,2-Diacyl-sn-glycerol (dioctadecanoyl, n-C18:0) + ATP → ADP + H+ + 1,2-dioctadecanoyl-sn-glycerol 3-phosphate | cytosol | 2.7.1.107 | ERR1204060.contigs.RAST.CDS.1390 | -
DAGK181: diacylglycerol kinase (n-C18:1) | 1,2-Diacyl-sn-glycerol (dioctadec-11-enoyl, n-C18:1) + ATP → ADP + H+ + 1,2-dioctadec-11-enoyl-sn-glycerol 3-phosphate | cytosol | 2.7.1.107 | ERR1204060.contigs.RAST.CDS.1390 | -
IAHDGK: anteisoheptadecanoyl-Diacylglycerol kinase | 1,2-Dianteisoheptadecanoyl-sn-glycerol + ATP → ADP + H+ + 1,2-dianteisoheptadecanoyl-sn-glycerol 3-phosphate (14-methyl-hexadecanoyl, anteiso-C17) | cytosol | 2.7.1.107 | ERR1204060.contigs.RAST.CDS.1390 | -
IAPDGK: anteisopentadecanoyl-Diacylglycerol kinase | 1,2-Dianteisopentadecanoyl-sn-glycerol + ATP → ADP + H+ + 1,2-dianteisopentadecanoyl-sn-glycerol 3-phosphate (12-methyl-tetradecanoyl, anteiso-C15) | cytosol | 2.7.1.107 | ERR1204060.contigs.RAST.CDS.1390 | -
IHDGK: isoheptadecanoyl-Diacylglycerol kinase | 1,2-Diisoheptadecanoyl-sn-glycerol + ATP → ADP + H+ + 1,2-diisoheptadecanoyl-sn-glycerol 3-phosphate (15-methyl-hexadecanoyl, iso-C17) | cytosol | 2.7.1.107 | ERR1204060.contigs.RAST.CDS.1390 | -
IHXDGK: isohexadecanoyl-Diacylglycerol kinase | 1,2-Diisohexadecanoyl-sn-glycerol + ATP → ADP + H+ + 1,2-diisohexadecanoyl-sn-glycerol 3-phosphate (14-methyl-pentadecanoyl, iso-C16) | cytosol | 2.7.1.107 | ERR1204060.contigs.RAST.CDS.1390 | -
IPDGK: isopentadecanoyl-Diacylglycerol kinase | 1,2-Diisopentadecanoyl-sn-glycerol + ATP → ADP + H+ + 1,2-diisopentadecanoyl-sn-glycerol 3-phosphate (13-methyl-tetradecanoyl, iso-C15) | cytosol | 2.7.1.107 | ERR1204060.contigs.RAST.CDS.1390 | -
ITDGK: isotetradecanoyl-Diacylglycerol kinase | 1,2-Diisotetradecanoyl-sn-glycerol + ATP → ADP + H+ + 1,2-diisotetradecanoyl-sn-glycerol 3-phosphate (12-methyl-tridecanoyl, iso-C14) | cytosol | 2.7.1.107 | ERR1204060.contigs.RAST.CDS.1390 | -
LPLIPAL1E120: Lysophospholipase L1 (2-acylglycerophosphoethanolamine, n-C12:0) | 1-Acyl-sn-glycero-3-phosphoethanolamine (n-C12:0) + H2O → laurate + sn-Glycero-3-phosphoethanolamine + H+ | cytosol | 3.1.1.5 | ERR1204060.contigs.RAST.CDS.2722 | -
LPLIPAL1E140: Lysophospholipase L1 (2-acylglycerophosphoethanolamine, n-C14:0) | 1-Acyl-sn-glycero-3-phosphoethanolamine (n-C14:0) + H2O → sn-Glycero-3-phosphoethanolamine + H+ + tetradecanoate (n-C14:0) | cytosol | 3.1.1.5 | ERR1204060.contigs.RAST.CDS.2722 | -
LPLIPAL1E141: Lysophospholipase L1 (2-acylglycerophosphoethanolamine, n-C14:1) | 1-Acyl-sn-glycero-3-phosphoethanolamine (n-C14:1) + H2O → sn-Glycero-3-phosphoethanolamine + H+ + tetradecenoate (n-C14:1) | cytosol | 3.1.1.5 | ERR1204060.contigs.RAST.CDS.2722 | -
LPLIPAL1E160: Lysophospholipase L1 (2-acylglycerophosphoethanolamine, n-C16:0) | 1-Acyl-sn-glycero-3-phosphoethanolamine (n-C16:0) + H2O → sn-Glycero-3-phosphoethanolamine + H+ + Hexadecanoate (n-C16:0) | cytosol | 3.1.1.5 | ERR1204060.contigs.RAST.CDS.2722 | -
LPLIPAL1E161: Lysophospholipase L1 (2-acylglycerophosphoethanolamine, n-C16:1) | 1-Acyl-sn-glycero-3-phosphoethanolamine (n-C16:1) + H2O → sn-Glycero-3-phosphoethanolamine + H+ + Hexadecenoate (n-C16:1) | cytosol | 3.1.1.5 | ERR1204060.contigs.RAST.CDS.2722 | -
LPLIPAL1E180: Lysophospholipase L1 (2-acylglycerophosphoethanolamine, n-C18:0) | 1-Acyl-sn-glycero-3-phosphoethanolamine (n-C18:0) + H2O → sn-Glycero-3-phosphoethanolamine + H+ + octadecanoate (n-C18:0) | cytosol | 3.1.1.5 | ERR1204060.contigs.RAST.CDS.2722 | -
LPLIPAL1E181: Lysophospholipase L1 (2-acylglycerophosphoethanolamine, n-C18:1) | 1-Acyl-sn-glycero-3-phosphoethanolamine (n-C18:1) + H2O → sn-Glycero-3-phosphoethanolamine + H+ + octadecenoate (n-C18:1) | cytosol | 3.1.1.5 | ERR1204060.contigs.RAST.CDS.2722 | -
LPLIPAL1G120: Lysophospholipase L1 (2-acylglycerophosphoglycerol, n-C12:0) | 1-Acyl-sn-glycero-3-phosphoglycerol (n-C12:0) + H2O → laurate + Glycerophosphoglycerol + H+ | cytosol | 3.1.1.5 | ERR1204060.contigs.RAST.CDS.2722 | -
LPLIPAL1G140: Lysophospholipase L1 (2-acylglycerophosphoglycerol, n-C14:0) | 1-Acyl-sn-glycero-3-phosphoglycerol (n-C14:0) + H2O → Glycerophosphoglycerol + H+ + tetradecanoate (n-C14:0) | cytosol | 3.1.1.5 | ERR1204060.contigs.RAST.CDS.2722 | -
LPLIPAL1G141: Lysophospholipase L1 (2-acylglycerophosphoglycerol, n-C14:1) | 1-Acyl-sn-glycero-3-phosphoglycerol (n-C14:1) + H2O → Glycerophosphoglycerol + H+ + tetradecenoate (n-C14:1) | cytosol | 3.1.1.5 | ERR1204060.contigs.RAST.CDS.2722 | -
LPLIPAL1G160: Lysophospholipase L1 (2-acylglycerophosphoglycerol, n-C16:0) | 1-Acyl-sn-glycero-3-phosphoglycerol (n-C16:0) + H2O → Glycerophosphoglycerol + H+ + Hexadecanoate (n-C16:0) | cytosol | 3.1.1.5 | ERR1204060.contigs.RAST.CDS.2722 | -
LPLIPAL1G161: Lysophospholipase L1 (2-acylglycerophosphoglycerol, n-C16:1) | 1-Acyl-sn-glycero-3-phosphoglycerol (n-C16:1) + H2O → Glycerophosphoglycerol + H+ + Hexadecenoate (n-C16:1) | cytosol | 3.1.1.5 | ERR1204060.contigs.RAST.CDS.2722 | -
LPLIPAL1G180: Lysophospholipase L1 (2-acylglycerophosphoglycerol, n-C18:0) | 1-Acyl-sn-glycero-3-phosphoglycerol (n-C18:0) + H2O → Glycerophosphoglycerol + H+ + octadecanoate (n-C18:0) | cytosol | 3.1.1.5 | ERR1204060.contigs.RAST.CDS.2722 | -
LPLIPAL1G181: Lysophospholipase L1 (2-acylglycerophosphoglycerol, n-C18:1) | 1-Acyl-sn-glycero-3-phosphoglycerol (n-C18:1) + H2O → Glycerophosphoglycerol + H+ + octadecenoate (n-C18:1) | cytosol | 3.1.1.5 | ERR1204060.contigs.RAST.CDS.2722 | -
LPLIPAL2A120: Lysophospholipase L2 (2-acylglycerophosphotidate, n-C12:0) | 2-dodecanoyl-sn-glycerol 3-phosphate + H2O → laurate + Glycerol 3-phosphate + 2 H+ | cytosol | 3.1.1.5 | ERR1204060.contigs.RAST.CDS.2722 | -
LPLIPAL2A140: Lysophospholipase L2 (2-acylglycerophosphotidate, n-C14:0) | 2-tetradecanoyl-sn-glycerol 3-phosphate + H2O → Glycerol 3-phosphate + 2 H+ + tetradecanoate (n-C14:0) | cytosol | 3.1.1.5 | ERR1204060.contigs.RAST.CDS.2722 | -
LPLIPAL2A141: Lysophospholipase L2 (2-acylglycerophosphotidate, n-C14:1) | 2-tetradec-7-enoyl-sn-glycerol 3-phosphate + H2O → Glycerol 3-phosphate + 2 H+ + tetradecenoate (n-C14:1) | cytosol | 3.1.1.5 | ERR1204060.contigs.RAST.CDS.2722 | -
LPLIPAL2A160: Lysophospholipase L2 (2-acylglycerophosphotidate, n-C16:0) | 2-hexadecanoyl-sn-glycerol 3-phosphate + H2O → Glycerol 3-phosphate + 2 H+ + Hexadecanoate (n-C16:0) | cytosol | 3.1.1.5 | ERR1204060.contigs.RAST.CDS.2722 | -
LPLIPAL2A161: Lysophospholipase L2 (2-acylglycerophosphotidate, n-C16:1) | 2-hexadec-9-enoyl-sn-glycerol 3-phosphate + H2O → Glycerol 3-phosphate + 2 H+ + Hexadecenoate (n-C16:1) | cytosol | 3.1.1.5 | ERR1204060.contigs.RAST.CDS.2722 | -
LPLIPAL2A180: Lysophospholipase L2 (2-acylglycerophosphotidate, n-C18:0) | 2-octadecanoyl-sn-glycerol 3-phosphate + H2O → Glycerol 3-phosphate + 2 H+ + octadecanoate (n-C18:0) | cytosol | 3.1.1.5 | ERR1204060.contigs.RAST.CDS.2722 | -
LPLIPAL2A181: Lysophospholipase L2 (2-acylglycerophosphotidate, n-C18:1) | 2-octadec-11-enoyl-sn-glycerol 3-phosphate + H2O → Glycerol 3-phosphate + 2 H+ + octadecenoate (n-C18:1) | cytosol | 3.1.1.5 | ERR1204060.contigs.RAST.CDS.2722 | -
LPLIPAL2E120: Lysophospholipase L2 (2-acylglycerophosphoethanolamine, n-C12:0) | 2-Acyl-sn-glycero-3-phosphoethanolamine (n-C12:0) + H2O → laurate + sn-Glycero-3-phosphoethanolamine + H+ | cytosol | 3.1.1.5 | ERR1204060.contigs.RAST.CDS.2722 | -
LPLIPAL2E140: Lysophospholipase L2 (2-acylglycerophosphoethanolamine, n-C14:0) | 2-Acyl-sn-glycero-3-phosphoethanolamine (n-C14:0) + H2O → sn-Glycero-3-phosphoethanolamine + H+ + tetradecanoate (n-C14:0) | cytosol | 3.1.1.5 | ERR1204060.contigs.RAST.CDS.2722 | -
LPLIPAL2E141: Lysophospholipase L2 (2-acylglycerophosphoethanolamine, n-C14:1) | 2-Acyl-sn-glycero-3-phosphoethanolamine (n-C14:1) + H2O → sn-Glycero-3-phosphoethanolamine + H+ + tetradecenoate (n-C14:1) | cytosol | 3.1.1.5 | ERR1204060.contigs.RAST.CDS.2722 | -
LPLIPAL2E160: Lysophospholipase L2 (2-acylglycerophosphoethanolamine, n-C16:0) | 2-Acyl-sn-glycero-3-phosphoethanolamine (n-C16:0) + H2O → sn-Glycero-3-phosphoethanolamine + H+ + Hexadecanoate (n-C16:0) | cytosol | 3.1.1.5 | ERR1204060.contigs.RAST.CDS.2722 | -
LPLIPAL2E161: Lysophospholipase L2 (2-acylglycerophosphoethanolamine, n-C16:1) | 2-Acyl-sn-glycero-3-phosphoethanolamine (n-C16:1) + H2O → sn-Glycero-3-phosphoethanolamine + H+ + Hexadecenoate (n-C16:1) | cytosol | 3.1.1.5 | ERR1204060.contigs.RAST.CDS.2722 | -
LPLIPAL2E180: Lysophospholipase L2 (2-acylglycerophosphoethanolamine, n-C18:0) | 2-Acyl-sn-glycero-3-phosphoethanolamine (n-C18:0) + H2O → sn-Glycero-3-phosphoethanolamine + H+ + octadecanoate (n-C18:0) | cytosol | 3.1.1.5 | ERR1204060.contigs.RAST.CDS.2722 | -
LPLIPAL2E181: Lysophospholipase L2 (2-acylglycerophosphoethanolamine, n-C18:1) | 2-Acyl-sn-glycero-3-phosphoethanolamine (n-C18:1) + H2O → sn-Glycero-3-phosphoethanolamine + H+ + octadecenoate (n-C18:1) | cytosol | 3.1.1.5 | ERR1204060.contigs.RAST.CDS.2722 | -
LPLIPAL2G120: Lysophospholipase L2 (2-acylglycerophosphoglycerol, n-C12:0) | 2-Acyl-sn-glycero-3-phosphoglycerol (n-C12:0) + H2O → laurate + Glycerophosphoglycerol + H+ | cytosol | 3.1.1.5 | ERR1204060.contigs.RAST.CDS.2722 | -
LPLIPAL2G140: Lysophospholipase L2 (2-acylglycerophosphoglycerol, n-C14:0) | 2-Acyl-sn-glycero-3-phosphoglycerol (n-C14:0) + H2O → Glycerophosphoglycerol + H+ + tetradecanoate (n-C14:0) | cytosol | 3.1.1.5 | ERR1204060.contigs.RAST.CDS.2722 | -
LPLIPAL2G141: Lysophospholipase L2 (2-acylglycerophosphoglycerol, n-C14:1) | 2-Acyl-sn-glycero-3-phosphoglycerol (n-C14:1) + H2O → Glycerophosphoglycerol + H+ + tetradecenoate (n-C14:1) | cytosol | 3.1.1.5 | ERR1204060.contigs.RAST.CDS.2722 | -
LPLIPAL2G160: Lysophospholipase L2 (2-acylglycerophosphoglycerol, n-C16:0) | 2-Acyl-sn-glycero-3-phosphoglycerol (n-C16:0) + H2O → Glycerophosphoglycerol + H+ + Hexadecanoate (n-C16:0) | cytosol | 3.1.1.5 | ERR1204060.contigs.RAST.CDS.2722 | -
LPLIPAL2G161: Lysophospholipase L2 (2-acylglycerophosphoglycerol, n-C16:1) | 2-Acyl-sn-glycero-3-phosphoglycerol (n-C16:1) + H2O → Glycerophosphoglycerol + H+ + Hexadecenoate (n-C16:1) | cytosol | 3.1.1.5 | ERR1204060.contigs.RAST.CDS.2722 | -
LPLIPAL2G180: Lysophospholipase L2 (2-acylglycerophosphoglycerol, n-C18:0) | 2-Acyl-sn-glycero-3-phosphoglycerol (n-C18:0) + H2O → Glycerophosphoglycerol + H+ + octadecanoate (n-C18:0) | cytosol | 3.1.1.5 | ERR1204060.contigs.RAST.CDS.2722 | -
LPLIPAL2G181: Lysophospholipase L2 (2-acylglycerophosphoglycerol, n-C18:1) | 2-Acyl-sn-glycero-3-phosphoglycerol (n-C18:1) + H2O → Glycerophosphoglycerol + H+ + octadecenoate (n-C18:1) | cytosol | 3.1.1.5 | ERR1204060.contigs.RAST.CDS.2722 | -